One subsystem of Paracoccus_lumpedNitrification_completeMedia (Riemer1818/cattlelyst_models_2021), a genome-scale metabolic model of Paracoccus denitrificans: 11 reactions and 19 genes.
The model file names no subsystems; reactions are grouped by the subsystem or pathway that their identifiers have in BiGG, VMH, KEGG or MetaCyc, so a group may be only a fragment of its pathway.

1. (S)-Lactate:ferricytochrome-c 2-oxidoreductase, EC 1.1.2.3
   2 Cytochrome c3+ + L-Lactate <-> Pyruvate + 2 H+ + 2 Cytochrome c2+  (cytosol_0)
   Genes: fig|266.10.peg.685 or fig|266.10.peg.702 or fig|266.10.peg.1044 or fig|266.10.peg.4847

2. Lactate ferricytochrome c 2 oxidoreductase, EC 1.1.2.4
   2 Cytochrome c3+ + D-Lactate <-> Pyruvate + 2 H+ + 2 Cytochrome c2+  (cytosol_0)
   Genes: fig|266.10.peg.3771

3. Pyruvaldehyde:NAD+ oxidoreductase, EC 1.2.1.22, 1.2.1.23, 1.2.1.3
   H2O + NAD + 2-Oxopropanal <-> NADH + Pyruvate + 2 H+  (cytosol_0)
   Genes: fig|266.10.peg.4014 or fig|266.10.peg.4858 or fig|266.10.peg.250 or fig|266.10.peg.4652 or fig|266.10.peg.3570

4. Lactate NAD plus oxidoreductase, EC 1.1.1.28
   NAD + D-Lactate <-> NADH + Pyruvate + H+  (cytosol_0)
   Genes: fig|266.10.peg.3771 or fig|266.10.peg.3771

5. ATP pyruvate phosphate phosphotransferase, EC 2.7.9.1
   ATP + Phosphate + Pyruvate <-> PPi + AMP + Phosphoenolpyruvate + 2 H+  (cytosol_0)
   Genes: fig|266.10.peg.1200

6. Lactaldehyde NAD plus 2 oxidoreductase, EC 1.2.1.23
   H2O + NAD + D-Lactaldehyde <-> NADH + 2 H+ + D-Lactate  (cytosol_0)
   Genes: fig|266.10.peg.3570 or fig|266.10.peg.250 or fig|266.10.peg.4858 or fig|266.10.peg.4652 or fig|266.10.peg.4014

7. S lactate acetaldehyde lyase formate forming, EC 4.1.2.36
   L-Lactate <-> Formate + Acetaldehyde  (cytosol_0)
   Genes: fig|266.10.peg.1968

8. S Lactoylglutathione hydrolase, EC 3.1.2.6
   H2O + (R)-S-Lactoylglutathione -> GSH + H+ + D-Lactate  (cytosol_0)
   Genes: fig|266.10.peg.3814

9. S Lactoylglutathione methylglyoxal lyase isomerizing, EC 4.4.1.5
   (R)-S-Lactoylglutathione <-> GSH + 2-Oxopropanal  (cytosol_0)
   Genes: fig|266.10.peg.4403 or fig|266.10.peg.4812

10. acetyl CoA glyoxylate C acetyltransferase thioester hydrolysing carboxymethyl forming, EC 2.3.3.9, 4.1.3.2
   H2O + Acetyl-CoA + Glyoxalate -> CoA + H+ + L-Malate  (cytosol_0)
   Genes: fig|266.10.peg.1876 or fig|266.10.peg.2135

11. (S)-Malate:NADP+ oxidoreductase(oxaloacetate-decarboxylating), EC 1.1.1.40
   NADP + L-Malate -> NADPH + CO2 + Pyruvate  (cytosol_0)
   Genes: fig|266.10.peg.5000 or fig|266.10.peg.803

Genes: fig|266.10.peg.3771, fig|266.10.peg.4014, fig|266.10.peg.4858, fig|266.10.peg.250, fig|266.10.peg.4652, fig|266.10.peg.3570, fig|266.10.peg.685, fig|266.10.peg.702, fig|266.10.peg.1044, fig|266.10.peg.4847, fig|266.10.peg.1200, fig|266.10.peg.5000, fig|266.10.peg.803, fig|266.10.peg.1968, fig|266.10.peg.3814, fig|266.10.peg.1876, fig|266.10.peg.2135, fig|266.10.peg.4403, fig|266.10.peg.4812

Subsystem: Pyruvate metabolism